Biosynthesis of cofactors - Pseudomonas oryziphila (part 2 of 2)
KEGG pathway pory01240
Organism: Pseudomonas oryziphila (Prokaryotes > Bacteria > other Gammaproteobacteria > Pseudomonas)
Projected from a reference pathway through KEGG orthologs, so not all of it need apply to this organism.

[Cobalamin biosynthesis, anaerobic, uroporphyrinogen III => sirohydrochlorin => cobyrinate a,c-diamide (module M00924, partly present)]
7. Cobalt-precorrin 5A => Cobalt-precorrin 5B. Cobalt-precorrin 5A + H2O <=> Cobalt-precorrin 5B + Acetaldehyde (R07772, EC 3.7.1.12). Catalysed by cobalt-precorrin 5A hydrolase: EJA05_14570; cobalt-precorrin 5A hydrolase / cobalt-factor III methyltransferase / precorrin-3B C17-methyltransferase: cobJ.
8. Cobalt-precorrin 5B => Cobalt-precorrin 6. Cobalt-precorrin 5B + S-Adenosyl-L-methionine <=> Cobalt-precorrin 6 + S-Adenosyl-L-homocysteine (R07773, EC 2.1.1.195). Catalysed by cobalt-precorrin-5B (C1)-methyltransferase: EJA05_25150.
9. Cobalt-precorrin 6 => Cobalt-dihydro-precorrin 6. Cobalt-precorrin 6 + NADH + H+ <=> Cobalt-dihydro-precorrin 6 + NAD+ (R05812, EC 1.3.1.106). Catalysed by precorrin-6A/cobalt-precorrin-6A reductase: EJA05_25155.
10. Cobalt-dihydro-precorrin 6 => Cobalt-precorrin 7. Cobalt-dihydro-precorrin 6 + S-Adenosyl-L-methionine <=> Cobalt-precorrin 7 + S-Adenosyl-L-homocysteine + CO2 (R07774, EC 2.1.1.196). Catalysed by precorrin-6B C5,15-methyltransferase / cobalt-precorrin-6B C5,C15-methyltransferase: cbiE (EJA05_25145).
11. Cobalt-precorrin 7 => Cobalt-precorrin 8. Cobalt-precorrin 7 + S-Adenosyl-L-methionine <=> Cobalt-precorrin 8 + S-Adenosyl-L-homocysteine (R07775, EC 2.1.1.289). Catalysed by precorrin-6B C5,15-methyltransferase / cobalt-precorrin-6B C5,C15-methyltransferase: cbiE.
12. Cobalt-precorrin 8 <=> Cobyrinate (R05814, EC 5.4.99.60). Catalysed by precorrin-8X/cobalt-precorrin-8 methylmutase: EJA05_25135.
13. Cobyrinate => Cob(II)yrinate a,c diamide. Cobyrinate + 2 L-Glutamine + 2 ATP + 2 H2O <=> Cob(II)yrinate a,c diamide + 2 L-Glutamate + 2 ADP + 2 Orthophosphate (R05815, EC 6.3.5.11). Catalysed by cobyrinic acid a,c-diamide synthase: EJA05_06800.

[Cobalamin biosynthesis, aerobic, uroporphyrinogen III => precorrin 2 => cobyrinate a,c-diamide (module M00925, partly present)]
1. Uroporphyrinogen III => Precorrin 2. Reaction R03194 (cobA, EJA05_00780), as in step 6 of module M00846.
2. Precorrin 2 => Precorrin 3A. S-Adenosyl-L-methionine + Precorrin 2 <=> S-Adenosyl-L-homocysteine + Precorrin 3A + H+ (R03948, EC 2.1.1.130). Catalysed by precorrin-2/cobalt-factor-2 C20-methyltransferase: EJA05_25130.
3. Precorrin 3A => Precorrin 3B. Precorrin 3A + Oxygen + NADH + H+ <=> Precorrin 3B + NAD+ + H2O (R05217, EC 1.14.13.83). Catalysed by precorrin-3B synthase: cobG (EJA05_25140).
4. Precorrin 3B => Precorrin 4. S-Adenosyl-L-methionine + Precorrin 3B <=> S-Adenosyl-L-homocysteine + Precorrin 4 (R05180, EC 2.1.1.131). Catalysed by cobalt-precorrin 5A hydrolase / cobalt-factor III methyltransferase / precorrin-3B C17-methyltransferase: cobJ.
5. Precorrin 4 => Precorrin 5. S-Adenosyl-L-methionine + Precorrin 4 <=> S-Adenosyl-L-homocysteine + Precorrin 5 (R05181, EC 2.1.1.133). Catalysed by precorrin-4/cobalt-precorrin-4 C11-methyltransferase: cobM.
6. Precorrin 5 => Precorrin 6X. Precorrin 6X + Acetate + S-Adenosyl-L-homocysteine <=> Precorrin 5 + S-Adenosyl-L-methionine + H2O (R05219, EC 2.1.1.152). Catalysed by precorrin-6A synthase: cobF (EJA05_11505).
7. Precorrin 6X => Precorrin 6Y. Precorrin 6Y + NADP+ <=> Precorrin 6X + NADPH + H+ (R05150, EC 1.3.1.54). Catalysed by precorrin-6A/cobalt-precorrin-6A reductase: EJA05_25155.
8. Precorrin 6Y => Precorrin 8X. 2 S-Adenosyl-L-methionine + Precorrin 6Y <=> 2 S-Adenosyl-L-homocysteine + Precorrin 8X + CO2 (R05149, EC 2.1.1.132). Catalysed by precorrin-6B C5,15-methyltransferase / cobalt-precorrin-6B C5,C15-methyltransferase: cbiE.
9. Precorrin 8X <=> Hydrogenobyrinate (R05177, EC 5.4.99.61). Catalysed by precorrin-8X/cobalt-precorrin-8 methylmutase: EJA05_25135.
10. Hydrogenobyrinate => Hydrogenobyrinate a,c diamide. Hydrogenobyrinate + 2 L-Glutamine + 2 ATP + 2 H2O <=> Hydrogenobyrinate a,c diamide + 2 Orthophosphate + 2 L-Glutamate + 2 ADP (R05224, EC 6.3.5.9). Catalysed by cobyrinic acid a,c-diamide synthase: EJA05_06800.
11. Hydrogenobyrinate a,c diamide => Cob(II)yrinate a,c diamide. Hydrogenobyrinate a,c diamide + Cobalt ion + ATP + H2O <=> Cob(II)yrinate a,c diamide + Orthophosphate + ADP + H+ (R05227, EC 6.6.1.2). Catalysed by cobaltochelatase CobN: cobN (EJA05_14550).

[Pimeloyl-ACP biosynthesis, BioC-BioH pathway, malonyl-ACP => pimeloyl-ACP (module M00572, partly present)]
1. Malonyl-[acyl-carrier protein] => Malonyl-[acp] methyl ester. S-Adenosyl-L-methionine + Malonyl-[acyl-carrier protein] <=> S-Adenosyl-L-homocysteine + Malonyl-[acp] methyl ester (R09543, EC 2.1.1.197). Catalysed by malonyl-CoA O-methyltransferase: bioC (EJA05_01975).
2. Malonyl-[acp] methyl ester => 3-Ketoglutaryl-[acp] methyl ester. Malonyl-[acp] methyl ester + Malonyl-[acyl-carrier protein] <=> 3-Ketoglutaryl-[acp] methyl ester + CO2 + Acyl-carrier protein (R10115, EC 2.3.1.179, 2.3.1.41). Catalysed by 3-oxoacyl-[acyl-carrier-protein] synthase I: EJA05_19325, EJA05_26450; 3-oxoacyl-[acyl-carrier-protein] synthase II: fabF (EJA05_08145), EJA05_26465.
3. 3-Ketoglutaryl-[acp] methyl ester => 3-Hydroxyglutaryl-[acp] methyl ester. 3-Ketoglutaryl-[acp] methyl ester + NADPH + H+ <=> 3-Hydroxyglutaryl-[acp] methyl ester + NADP+ (R10116, EC 1.1.1.100). Catalysed by 3-oxoacyl-[acyl-carrier protein] reductase: EJA05_07835, fabG (EJA05_08135), EJA05_13080, EJA05_13365, EJA05_24845, fabG (EJA05_26460).
4. 3-Hydroxyglutaryl-[acp] methyl ester => Enoylglutaryl-[acp] methyl ester. 3-Hydroxyglutaryl-[acp] methyl ester <=> Enoylglutaryl-[acp] methyl ester + H2O (R10117, EC 4.2.1.59). Catalysed by 3-hydroxyacyl-[acyl-carrier-protein] dehydratase: fabZ (EJA05_21990).
5. Enoylglutaryl-[acp] methyl ester => Glutaryl-[acp] methyl ester. Reaction R10118. No gene is listed for this step.
6. Glutaryl-[acp] methyl ester => 3-Ketopimeloyl-[acp] methyl ester. Glutaryl-[acp] methyl ester + Malonyl-[acyl-carrier protein] <=> 3-Ketopimeloyl-[acp] methyl ester + CO2 + Acyl-carrier protein (R10119, EC 2.3.1.179, 2.3.1.41). Catalysed by 3-oxoacyl-[acyl-carrier-protein] synthase I: EJA05_19325, EJA05_26450; 3-oxoacyl-[acyl-carrier-protein] synthase II: fabF, EJA05_26465.
7. 3-Ketopimeloyl-[acp] methyl ester => 3-Hydroxypimeloyl-[acp] methyl ester. 3-Ketopimeloyl-[acp] methyl ester + NADPH + H+ <=> 3-Hydroxypimeloyl-[acp] methyl ester + NADP+ (R10120, EC 1.1.1.100). Catalysed by 3-oxoacyl-[acyl-carrier protein] reductase: EJA05_07835, fabG, EJA05_13080, EJA05_13365, EJA05_24845.
8. 3-Hydroxypimeloyl-[acp] methyl ester => Enoylpimeloyl-[acp] methyl ester. 3-Hydroxypimeloyl-[acp] methyl ester <=> Enoylpimeloyl-[acp] methyl ester + H2O (R10121, EC 4.2.1.59). Catalysed by 3-hydroxyacyl-[acyl-carrier-protein] dehydratase: fabZ.
9. Enoylpimeloyl-[acp] methyl ester => Pimeloyl-[acyl-carrier protein] methyl ester. Reaction R10122. No gene is listed for this step.
10. Pimeloyl-[acyl-carrier protein] methyl ester => Pimeloyl-[acyl-carrier protein]. Pimeloyl-[acyl-carrier protein] methyl ester + H2O <=> Pimeloyl-[acyl-carrier protein] + Methanol (R09725, EC 3.1.1.85). Catalysed by pimeloyl-[acyl-carrier protein] methyl ester esterase: EJA05_01970.

[Tetrahydrofolate biosynthesis, mediated by ribA and trpF, GTP => THF (module M00840, partly present)]
1. GTP => 2,5-Diamino-6-(5-phospho-D-ribosylamino)pyrimidin-4(3H)-one. Reaction R00425 (ribA, ribB, EJA05_12300), as in step 1 of module M00125.
2. 2,5-Diamino-6-(5-phospho-D-ribosylamino)pyrimidin-4(3H)-one => Dihydroneopterin phosphate. Reaction R11072. No gene is listed for this step.
3. Dihydroneopterin phosphate => 7,8-Dihydroneopterin. Reaction R04621. No gene is listed for this step.
4. 7,8-Dihydroneopterin => 6-(Hydroxymethyl)-7,8-dihydropterin. 7,8-Dihydroneopterin <=> Glycolaldehyde + 6-(Hydroxymethyl)-7,8-dihydropterin (R03504, EC 4.1.2.25). Catalysed by 7,8-dihydroneopterin aldolase/epimerase/oxygenase: folB (EJA05_02185).
5. 6-(Hydroxymethyl)-7,8-dihydropterin => 6-Hydroxymethyl-7,8-dihydropterin diphosphate. ATP + 6-(Hydroxymethyl)-7,8-dihydropterin <=> AMP + 6-Hydroxymethyl-7,8-dihydropterin diphosphate (R03503, EC 2.7.6.3). Catalysed by 2-amino-4-hydroxy-6-hydroxymethyldihydropteridine diphosphokinase: folK (EJA05_02190), folK (EJA05_03985).
6. From the product of step 4: 6-(Hydroxymethyl)-7,8-dihydropterin => Dihydropteroate. 6-(Hydroxymethyl)-7,8-dihydropterin + 4-Aminobenzoate <=> Dihydropteroate + H2O (R03066, EC 2.5.1.15). Catalysed by dihydropteroate synthase: folP (EJA05_03870).
7. From the product of step 5: 6-Hydroxymethyl-7,8-dihydropterin diphosphate => Dihydropteroate. 6-Hydroxymethyl-7,8-dihydropterin diphosphate + 4-Aminobenzoate <=> Diphosphate + Dihydropteroate (R03067, EC 2.5.1.15). Catalysed by dihydropteroate synthase: folP.
8. Dihydropteroate => Dihydrofolate. ATP + Dihydropteroate + L-Glutamate <=> ADP + Orthophosphate + Dihydrofolate (R02237, EC 6.3.2.12, 6.3.2.17). Catalysed by dihydrofolate synthase / folylpolyglutamate synthase: EJA05_08355.
9. Dihydrofolate <=> Tetrahydrofolate. Tetrahydrofolate + NAD+ <=> Dihydrofolate + NADH + H+ (R00936, EC 1.5.1.3). Catalysed by dihydrofolate reductase: EJA05_26820. Alternatively: Tetrahydrofolate + NADP+ <=> Dihydrofolate + NADPH + H+ (R00939, EC 1.5.1.3). Catalysed by dihydrofolate reductase: EJA05_26820.

[Thiamine biosynthesis, prokaryotes, AIR (+ DXP/glycine) => TMP/TPP (module M00895, partly present)]
1. Sulfur-carrier protein => Adenylyl-[sulfur-carrier protein]. Reaction R07459. No gene is listed for this step.
2. Adenylyl-[sulfur-carrier protein] => Thiocarboxy-[sulfur-carrier protein]. [Enzyme]-S-sulfanylcysteine + Adenylyl-[sulfur-carrier protein] + Reduced acceptor <=> AMP + Thiocarboxy-[sulfur-carrier protein] + [Enzyme]-cysteine + Acceptor (R07461, EC 2.8.1.4). Catalysed by tRNA uracil 4-sulfurtransferase: thiI (EJA05_26250).
3. New starting compound: Glycine => Iminoglycine. Glycine + Oxygen <=> Iminoglycine + Hydrogen peroxide (R07463, EC 1.4.3.19). Catalysed by glycine oxidase: thiO (EJA05_04225).
4. 1-Deoxy-D-xylulose 5-phosphate + Iminoglycine + Thiocarboxy-[sulfur-carrier protein] => 2-[(2R,5Z)-2-Carboxy-4-methylthiazol-5(2H)-ylidene]ethyl phosphate. 1-Deoxy-D-xylulose 5-phosphate + Iminoglycine + Thiocarboxy-[sulfur-carrier protein] <=> 2-[(2R,5Z)-2-Carboxy-4-methylthiazol-5(2H)-ylidene]ethyl phosphate + Sulfur-carrier protein + 2 H2O (R10247, EC 2.8.1.10). Catalysed by thiazole synthase: EJA05_26655.
5. 2-[(2R,5Z)-2-Carboxy-4-methylthiazol-5(2H)-ylidene]ethyl phosphate => 2-(2-Carboxy-4-methylthiazol-5-yl)ethyl phosphate. Reaction R09977. No gene is listed for this step.
6. New starting compound: Aminoimidazole ribotide => 4-Amino-2-methyl-5-(phosphooxymethyl)pyrimidine. Aminoimidazole ribotide + S-Adenosyl-L-methionine <=> 4-Amino-2-methyl-5-(phosphooxymethyl)pyrimidine + 5'-Deoxyadenosine + L-Methionine + Formate + CO (R03472, EC 4.1.99.17). Catalysed by phosphomethylpyrimidine synthase: thiC (EJA05_25605).
7. 4-Amino-2-methyl-5-(phosphooxymethyl)pyrimidine => 4-Amino-5-hydroxymethyl-2-methylpyrimidine diphosphate. ATP + 4-Amino-2-methyl-5-(phosphooxymethyl)pyrimidine <=> ADP + 4-Amino-5-hydroxymethyl-2-methylpyrimidine diphosphate (R04509, EC 2.7.4.7). Catalysed by hydroxymethylpyrimidine/phosphomethylpyrimidine kinase: EJA05_03425.
8. 4-Amino-5-hydroxymethyl-2-methylpyrimidine diphosphate + 2-(2-Carboxy-4-methylthiazol-5-yl)ethyl phosphate => Thiamin monophosphate. 4-Amino-5-hydroxymethyl-2-methylpyrimidine diphosphate + 2-(2-Carboxy-4-methylthiazol-5-yl)ethyl phosphate <=> Thiamin monophosphate + Diphosphate + CO2 (R10712, EC 2.5.1.3). Catalysed by thiamine-phosphate pyrophosphorylase: EJA05_03420.
9. Thiamin monophosphate => Thiamin diphosphate. ATP + Thiamin monophosphate <=> ADP + Thiamin diphosphate (R00617, EC 2.7.4.16). Catalysed by thiamine-monophosphate kinase: thiL (EJA05_03085).

[De novo pyrimidine biosynthesis, glutamine (+ PRPP) => UMP (module M00051, partly present)]
1. L-Glutamine => Carbamoyl phosphate. 2 ATP + L-Glutamine + HCO3- + H2O <=> 2 ADP + Orthophosphate + L-Glutamate + Carbamoyl phosphate (R00575, EC 6.3.5.5). Catalysed by carbamoyl-phosphate synthase large subunit: EJA05_03840; carbamoyl-phosphate synthase small subunit: EJA05_03835.
2. Carbamoyl phosphate => N-Carbamoyl-L-aspartate. Carbamoyl phosphate + L-Aspartate <=> Orthophosphate + N-Carbamoyl-L-aspartate (R01397, EC 2.1.3.2). Catalysed by aspartate carbamoyltransferase catalytic subunit: EJA05_26000.
3. N-Carbamoyl-L-aspartate => (S)-Dihydroorotate. (S)-Dihydroorotate + H2O <=> N-Carbamoyl-L-aspartate (R01993, EC 3.5.2.3). Catalysed by dihydroorotase: EJA05_05915, EJA05_13045, EJA05_26005.
4. (S)-Dihydroorotate => Orotate. (S)-Dihydroorotate + Quinone <=> Orotate + Hydroquinone (R01868, EC 1.3.5.2). Catalysed by dihydroorotate dehydrogenase: EJA05_19810.
5. Orotate + 5-Phospho-alpha-D-ribose 1-diphosphate => Orotidine 5'-phosphate. Orotidine 5'-phosphate + Diphosphate <=> Orotate + 5-Phospho-alpha-D-ribose 1-diphosphate (R01870, EC 2.4.2.10). Catalysed by orotate phosphoribosyltransferase: EJA05_27540.
6. Orotidine 5'-phosphate => UMP. Orotidine 5'-phosphate <=> UMP + CO2 (R00965, EC 4.1.1.23). Catalysed by orotidine-5'-phosphate decarboxylase: EJA05_07625.

[Pantothenate biosynthesis, valine/L-aspartate => pantothenate (module M00119, partly present)]
1. L-Valine <=> 3-Methyl-2-oxobutanoic acid. L-Valine + 2-Oxoglutarate <=> 3-Methyl-2-oxobutanoic acid + L-Glutamate (R01214, EC 2.6.1.42). Catalysed by branched-chain amino acid aminotransferase: EJA05_15860.
2. 3-Methyl-2-oxobutanoic acid => 2-Dehydropantoate. 5,10-Methylenetetrahydrofolate + 3-Methyl-2-oxobutanoic acid + H2O <=> Tetrahydrofolate + 2-Dehydropantoate (R01226, EC 2.1.2.11). Catalysed by 3-methyl-2-oxobutanoate hydroxymethyltransferase: panB (EJA05_03980), panB (EJA05_12870).
3. 2-Dehydropantoate => (R)-Pantoate. (R)-Pantoate + NADP+ <=> 2-Dehydropantoate + NADPH + H+ (R02472, EC 1.1.1.169). Catalysed by 2-dehydropantoate 2-reductase: EJA05_05145, EJA05_10125.
4. New starting compound: L-Aspartate => beta-Alanine. Reaction R00489. No gene is listed for this step.
5. (R)-Pantoate + beta-Alanine => Pantothenate. ATP + (R)-Pantoate + beta-Alanine <=> AMP + Diphosphate + Pantothenate (R02473, EC 6.3.2.1). Catalysed by pantoate--beta-alanine ligase: EJA05_03975.

[C1-unit interconversion, prokaryotes (module M00140, partly present)]
1. Tetrahydrofolate => 5,10-Methylenetetrahydrofolate. 5,10-Methylenetetrahydrofolate + Glycine + H2O <=> Tetrahydrofolate + L-Serine (R00945, EC 2.1.2.1). Catalysed by glycine hydroxymethyltransferase: EJA05_01755, EJA05_24440.
2. 5,10-Methylenetetrahydrofolate <=> 5,10-Methenyltetrahydrofolate. 5,10-Methylenetetrahydrofolate + NADP+ <=> 5,10-Methenyltetrahydrofolate + NADPH (R01220, EC 1.5.1.5). Catalysed by methylenetetrahydrofolate dehydrogenase (NADP+) / methenyltetrahydrofolate cyclohydrolase: folD (EJA05_09965).
3. 5,10-Methenyltetrahydrofolate <=> 10-Formyltetrahydrofolate. 5,10-Methenyltetrahydrofolate + H2O <=> 10-Formyltetrahydrofolate + H+ (R01655, EC 3.5.4.9). Catalysed by methylenetetrahydrofolate dehydrogenase (NADP+) / methenyltetrahydrofolate cyclohydrolase: folD.
4. 10-Formyltetrahydrofolate => Tetrahydrofolate. Reaction R00943. No gene is listed for this step.

[Further reactions]
* Demethylmenaquinol => Menaquinol. Demethylmenaquinol + S-Adenosyl-L-methionine <=> Menaquinol + S-Adenosyl-L-homocysteine (R09736, EC 2.1.1.163). Catalysed by demethylmenaquinone methyltransferase / 2-methoxy-6-polyprenyl-1,4-benzoquinol methylase: ubiE.
* Coproporphyrin III => Fe-coproporphyrin III. Fe-coproporphyrin III + 2 H+ <=> Coproporphyrin III + Fe2+ (R11329, EC 4.99.1.9). Catalysed by protoporphyrin/coproporphyrin ferrochelatase: EJA05_24005.
* D-Glucose 1-phosphate => UDP-glucose. UTP + D-Glucose 1-phosphate <=> Diphosphate + UDP-glucose (R00289, EC 2.7.7.9). Catalysed by UTP--glucose-1-phosphate uridylyltransferase: galU (EJA05_18575).
* UDP-glucose => UDP-glucuronate. UDP-glucose + H2O + 2 NAD+ <=> UDP-glucuronate + 2 NADH + 2 H+ (R00286, EC 1.1.1.22). Catalysed by UDPglucose 6-dehydrogenase: EJA05_15035.
* 3-Aminopropanal => beta-Alanine. 3-Aminopropanal + NAD+ + H2O <=> beta-Alanine + NADH + H+ (R00904, EC 1.2.1.3). Catalysed by aldehyde dehydrogenase (NAD+): EJA05_15305.
* 8-Amino-7-(carboxyamino)nonanoate => Dethiobiotin. 8-Amino-7-(carboxyamino)nonanoate + ATP <=> Dethiobiotin + ADP + Orthophosphate (R12934, EC 6.3.3.3). Catalysed by dethiobiotin synthetase: bioD.
* Chorismate => 4-Amino-4-deoxychorismate. Chorismate + L-Glutamine <=> 4-Amino-4-deoxychorismate + L-Glutamate (R01716, EC 2.6.1.85). Catalysed by para-aminobenzoate synthetase component I: pabB (EJA05_10145).
* 4-Amino-4-deoxychorismate => 4-Aminobenzoate. 4-Amino-4-deoxychorismate <=> 4-Aminobenzoate + Pyruvate (R05553, EC 4.1.3.38). Catalysed by 4-amino-4-deoxychorismate lyase: EJA05_08150.
* Phylloquinone => Phylloquinol. Phylloquinone + NADH + H+ <=> Phylloquinol + NAD+ (R03816, EC 1.6.5.2). Catalysed by NAD(P)H dehydrogenase (quinone): EJA05_15175, EJA05_15270, EJA05_18035; NAD(P)H dehydrogenase (quinone): EJA05_06660.
* Heme => Heme O. Heme + H2O + trans,trans-Farnesyl diphosphate <=> Heme O + Diphosphate (R07411, EC 2.5.1.141). Catalysed by heme o synthase: EJA05_00340, EJA05_23560.
* Heme O => Heme A. Heme O + H2O + 2 Acceptor <=> Heme A + 2 Reduced acceptor (R07412, EC 1.17.99.9). Catalysed by heme a synthase: EJA05_00335.
* GTP => 7,8-Dihydroneopterin 3'-triphosphate. GTP + H2O <=> 7,8-Dihydroneopterin 3'-triphosphate + Formate (R00424, EC 3.5.4.16). Catalysed by GTP cyclohydrolase IA: folE (EJA05_07670); GTP cyclohydrolase IB: EJA05_27925.
* 7,8-Dihydroneopterin 3'-triphosphate => 6-Pyruvoyltetrahydropterin. 7,8-Dihydroneopterin 3'-triphosphate <=> 6-Pyruvoyltetrahydropterin + Triphosphate (R04286, EC 4.2.3.12). Catalysed by 6-pyruvoyltetrahydropterin/6-carboxytetrahydropterin synthase: queD (EJA05_10205).
* 4-Methyl-5-(2-phosphooxyethyl)thiazole + 4-Amino-5-hydroxymethyl-2-methylpyrimidine diphosphate => Thiamin monophosphate. 4-Amino-5-hydroxymethyl-2-methylpyrimidine diphosphate + 4-Methyl-5-(2-phosphooxyethyl)thiazole <=> Diphosphate + Thiamin monophosphate (R03223, EC 2.5.1.3). Catalysed by thiamine-phosphate pyrophosphorylase: EJA05_03420.
* Menaquinone => Menaquinol. Menaquinone + H+ + NADH <=> Menaquinol + NAD+ (R02964, EC 1.6.5.2). Catalysed by NAD(P)H dehydrogenase (quinone): EJA05_15175, EJA05_15270, EJA05_18035; NAD(P)H dehydrogenase (quinone): EJA05_06660.
* NAD+ => NADP+. ATP + NAD+ <=> ADP + NADP+ (R00104, EC 2.7.1.23). Catalysed by NAD+ kinase: EJA05_08460.
* Dihydrofolate <=> Folate. Dihydrofolate + NAD+ <=> Folate + NADH + H+ (R02235, EC 1.5.1.3). Catalysed by dihydrofolate reductase: EJA05_26820.
* Folate => Tetrahydrofolate. Tetrahydrofolate + 2 NAD+ <=> Folate + 2 NADH + 2 H+ (R00937, EC 1.5.1.3). Catalysed by dihydrofolate reductase: EJA05_26820.
* Tetrahydrofolate <=> THF-L-glutamate. ATP + Tetrahydrofolate + L-Glutamate <=> ADP + Orthophosphate + THF-L-glutamate (R00942, EC 6.3.2.17). Catalysed by dihydrofolate synthase / folylpolyglutamate synthase: EJA05_08355.
* Folate => Tetrahydrofolate. Tetrahydrofolate + 2 NADP+ <=> Folate + 2 NADPH + 2 H+ (R00940, EC 1.5.1.3). Catalysed by dihydrofolate reductase: EJA05_26820.
* Dihydrofolate <=> Folate. Dihydrofolate + NADP+ <=> Folate + NADPH + H+ (R02236, EC 1.5.1.3). Catalysed by dihydrofolate reductase: EJA05_26820.
* UDP-glucuronate <=> UDP-D-galacturonate (R01385, EC 5.1.3.6). Catalysed by UDP-glucuronate 4-epimerase: EJA05_15040.
* 4-Amino-5-hydroxymethyl-2-methylpyrimidine => 4-Amino-2-methyl-5-(phosphooxymethyl)pyrimidine. ATP + 4-Amino-5-hydroxymethyl-2-methylpyrimidine <=> ADP + 4-Amino-2-methyl-5-(phosphooxymethyl)pyrimidine (R03471, EC 2.7.1.49). Catalysed by hydroxymethylpyrimidine/phosphomethylpyrimidine kinase: EJA05_03425.
* Enzyme N6-(dihydrolipoyl)lysine <=> Enzyme N6-(lipoyl)lysine. Enzyme N6-(dihydrolipoyl)lysine + NAD+ <=> Enzyme N6-(lipoyl)lysine + NADH + H+ (R07618, EC 1.8.1.4). Catalysed by dihydrolipoyl dehydrogenase: lpdA (EJA05_19390), lpdA (EJA05_20250), lpdA (EJA05_27945).
* Pyridoxal <=> Pyridoxal phosphate. ATP + Pyridoxal <=> ADP + Pyridoxal phosphate (R00174, EC 2.7.1.35). Catalysed by pyridoxine kinase: pdxY (EJA05_27895).
* L-Methionine => S-Adenosyl-L-methionine. Orthophosphate + Diphosphate + S-Adenosyl-L-methionine <=> ATP + L-Methionine + H2O (R00177, EC 2.5.1.6). Catalysed by S-adenosylmethionine synthetase: EJA05_25840.
* Nicotinate => Nicotinate D-ribonucleotide. Nicotinate D-ribonucleotide + Diphosphate + ADP + Orthophosphate <=> Nicotinate + 5-Phospho-alpha-D-ribose 1-diphosphate + ATP + H2O + H+ (R01724, EC 6.3.4.21). Catalysed by nicotinate phosphoribosyltransferase: pncB (EJA05_25355).
* Cob(I)alamin => Cobamide coenzyme. ATP + Cob(I)alamin <=> Triphosphate + Cobamide coenzyme (R01492, EC 2.5.1.17). Catalysed by cob(I)alamin adenosyltransferase: EJA05_05135; cob(I)alamin adenosyltransferase: cobO.
* Pyridoxine <=> Pyridoxine phosphate. ATP + Pyridoxine <=> ADP + Pyridoxine phosphate (R01909, EC 2.7.1.35). Catalysed by pyridoxine kinase: pdxY.
* 3-(4-Hydroxyphenyl)pyruvate => Homogentisate. 3-(4-Hydroxyphenyl)pyruvate + Oxygen <=> Homogentisate + CO2 (R02521, EC 1.13.11.27). Catalysed by 4-hydroxyphenylpyruvate dioxygenase: hppD (EJA05_12550).
* L-Cysteine => [Enzyme]-S-sulfanylcysteine. [Enzyme]-cysteine + L-Cysteine <=> [Enzyme]-S-sulfanylcysteine + L-Alanine (R07460, EC 2.8.1.7). Catalysed by cysteine desulfurase: EJA05_15570, EJA05_23185.
* Reduced FMN => Dimethylbenzimidazole. Reduced FMN + Oxygen <=> Dimethylbenzimidazole + D-Erythrose 4-phosphate + H2O (R09083, EC 1.13.11.79). Catalysed by 5,6-dimethylbenzimidazole synthase: bluB (EJA05_06805).
* 7,8-Dihydrobiopterin => Tetrahydrobiopterin. Tetrahydrobiopterin + NADP+ <=> 7,8-Dihydrobiopterin + NADPH + H+ (R11765, EC 1.5.1.3). Catalysed by dihydrofolate reductase: EJA05_26820.
* THF-polyglutamate <=> THF-polyglutamate. ATP + THF-polyglutamate(n) + L-Glutamate <=> ADP + Orthophosphate + THF-polyglutamate(n+1) (R04241, EC 6.3.2.17). Catalysed by dihydrofolate synthase / folylpolyglutamate synthase: EJA05_08355.

[Modules complete in this genome]
* Riboflavin biosynthesis, plants and bacteria, GTP => riboflavin/FMN/FAD (M00125)
* Adenine ribonucleotide biosynthesis, IMP => ADP,ATP (M00049)
* Pyrimidine ribonucleotide biosynthesis, UMP => UDP/UTP,CDP/CTP (M00052)
* NAD biosynthesis, aspartate => quinolinate => NAD (M00115)
* Ubiquinone biosynthesis, prokaryotes, chorismate (+ polyprenyl-PP) => ubiquinol (M00117)
* Glutathione biosynthesis, glutamate => glutathione (M00118)
* Coenzyme A biosynthesis, pantothenate => CoA (M00120)
* Heme biosynthesis, plants and bacteria, glutamate => heme (M00121)
* Cobalamin biosynthesis, cobyrinate a,c-diamide => cobalamin (M00122)
* Biotin biosynthesis, pimeloyl-ACP/CoA => biotin (M00123)
* Pyridoxal phosphate biosynthesis, erythrose-4P => pyridoxal-P (M00124)
* Siroheme biosynthesis, glutamyl-tRNA => siroheme (M00846)
* Lipoic acid biosynthesis, plants and bacteria, octanoyl-ACP => dihydrolipoyl-E2/H (M00881)
* Molybdenum cofactor biosynthesis, GTP => molybdenum cofactor (M00880)
